Organism: Escherichia coli IHE3034
Category: Metabolite Pathway / Metabolic
Propagated by homology from SMP0000814

Description
E. coli is able to utilize L-ascorbate (vitamin C) as the sole source of carbon under anaerobic and aerobic conditions. Ascorbic acid in the cytoplasm is processed through a spontaneous reaction with a hydrogen ion and hydrogen peroxide, producing water, dehydroascorbic acid and ascorbic acid. Dehydroascorbic acid reacts with water spontaneously producing an isomer, dehydroascorbate (bicyclic form). The compound then loses a hydrogen ion resulting in a 2,3-Diketo-L-gulonate which is then reduced through a NADH dependent 2,3 diketo-L-gulonate reductase, releasing a NAD and 3-Dehydro-L-gulonate. 3-Dehydro-L-gulonate is phosphorylated through an ATP mediated L-xylulose/3-keto-L-gulonate kinase resulting in an ADP, hydrogen ion and a 3-Keto-L-gulonate 6 phosphate. L-ascorbate can also be imported and converted to L-ascorbate-6-phosphate by the L-ascorbate PTS transporter. L-ascorbate-6-phosphate reacts with a probable L-ascorbate-6-phosphate lactonase ulaG, resulting in a 3-keto-L-gulonate 6-phosphate. The compound 3-keto-L-gulonate 6-phosphate can then be processed aerobically or anaerobically. Aerobic: 3-keto-L-gulonate 6-phosphate is decarboxylated by a 3-keto-L-gulonate-6-phosphate decarboxylase ulaD, releasing carbon dioxide and L-xylulose-5-phosphate, which is then changed into an isomer by L-ribulose-5-phosphate 3-epimerase ulaE, resulting in L-ribulose 5-phosphate. The product also changes into a different isomer through a L-ribulose-5-phosphate 4-epimerase ulaF resulting in Xylulose 5-phosphate, which is finally used as part of the pentose phosphate pathway. Anaerobic: 3-keto-L-gulonate 6-phosphate is decarboxylated by 3-keto-L-gulonate 6-phosphate decarboxylase sgbH, releasing carbon dioxide and L-xylulose-5-phosphate, which is changed into an isomer by predicted L-xylulose 5-phosphate 3-epimerase, resulting in L-ribulose 5-phosphate. The product again changes into a different isomer through a L-ribulose-5-phosphate 4-epimerase resulting in Xylulose 5-phosphate. Xylulose 5-phosphate then continues as part of the pentose phosphate pathway. Expression of the ula regulon is regulated by the L-ascorbate 6-phosphate-binding repressor UlaR and by cAMP-CRP. Under aerobic conditions, metabolism of L-ascorbate is hindered by the special reactivity and toxicity of this compound in the presence of oxygen.

References
PMID 14996803, PMID 7610040, PMID 9278503, PMID 8041620, PMID 16738553, PMID 14718529

Pathway: Ascorbate Metabolism (SMP0387749)